Genome-scale model of Yarrowia lipolytica W29 (yhong075-sketch/iyali26_gem): Valine, leucine and isoleucine biosynthesis
Organism: Yarrowia lipolytica
24 reactions and 13 genes.

- pyruvate + 2-oxobutanoate => (S)-2-acetyl-2-hydroxybutanoate + CO2 in the mitochondria. 2-aceto-2-hydroxybutanoate synthase (EC 2.2.1.6), encoded by YALI1_C00293g [YALI1C00293g] or (YALI1_C13355g [YALI1C13355g] and YALI1_C00293g [YALI1C00293g]).
- H+_p+1 + (S)-2-acetyl-2-hydroxybutanoate + NADPH => NADP(+)_C21H28N7O17P3 + (2R,3R)-2,3-dihydroxy-3-methylpentanoate in the mitochondria. ketol-acid reductoisomerase (2-aceto-2-hydroxybutanoate) (EC 1.1.1.86), encoded by YALI1_D03952g [YALI1D03952g].
- (2R,3R)-2,3-dihydroxy-3-methylpentanoate => H2O + (S)-3-methyl-2-oxopentanoate + H+_p+1 in the mitochondria. dihydroxy-acid dehydratase (2,3-dihydroxy-3-methylpentanoate) (EC 4.2.1.9), encoded by YALI1_C32276g [YALI1C32276g].
- 2-oxoglutarate + L-isoleucine <=> L-glutamate + (S)-3-methyl-2-oxopentanoate + H+_p+1 in the mitochondria. isoleucine transaminase (EC 2.6.1.42), encoded by COBRAProtein36 [YALI1D01431g].
- 2-oxoglutarate + L-leucine <=> L-glutamate + 4-methyl-2-oxopentanoate in the mitochondria. leucine transaminase (EC 2.6.1.42, 2.6.1.1, 2.6.1.57, 2.6.1.67, 2.6.1.88, 2.6.1.6), encoded by COBRAProtein36 [YALI1D01431g].
- 2-oxoglutarate + L-valine <=> L-glutamate + 3-methyl-2-oxobutanoate in the mitochondria. valine transaminase, mitochondiral (EC 2.6.1.42, 2.6.1.6), encoded by COBRAProtein36 [YALI1D01431g].
- H2O + 3-methyl-2-oxobutanoate + acetyl-CoA => 2-isopropylmalate + CoA in the mitochondria. 2-isopropylmalate synthase (EC 2.3.3.13), encoded by YALI1_B09592g [YALI1B09592g].
- (2S)-2-isopropyl-3-oxosuccinate => CO2 + 4-methyl-2-oxopentanoate in the mitochondria. 2-oxo-4-methyl-3-carboxypentanoate decarboxylation (EC 1.1.1.85), encoded by COBRAProtein36 [YALI1D01431g].
- (2R,3S)-3-isopropylmalate <=> H2O + 2-isopropylmaleic acid + 2 H+_p+1 in the cytoplasm. 3-isopropylmalate dehydratase (EC 4.2.1.33), encoded by YALI1_B02345g [YALI1B02345g].
- H2O + 2-isopropylmaleic acid + 2 H+_p+1 <=> 2-isopropylmalate in the cytoplasm. 2-isopropylmalate hydratase (EC 4.2.1.33), encoded by YALI1_B02345g [YALI1B02345g].
- (2R,3S)-3-isopropylmalate + NAD => (2S)-2-isopropyl-3-oxosuccinate + NADH in the cytoplasm. 3-isopropylmalate dehydrogenase (EC 1.1.1.85), encoded by COBRAProtein47 [YALI1C00464g].
- (2S)-2-isopropyl-3-oxosuccinate => 4-methyl-2-oxopentanoate + CO2 in the cytoplasm. 2-oxo-4-methyl-3-carboxypentanoate decarboxylation (EC 1.1.1.85), encoded by COBRAProtein36 [YALI1D01431g]. Closed in the default model.
- 2 pyruvate => H+_p+1 + CO2 + 2-acetyllactic acid in the mitochondria. acetolactate synthase (EC 1.1.1.86, 2.2.1.6), encoded by YALI1_C00293g [YALI1C00293g] or (YALI1_C13355g [YALI1C13355g] and YALI1_C00293g [YALI1C00293g]).
- (R)-2,3-dihydroxy-3-methylbutanoate => H2O + 3-methyl-2-oxobutanoate in the mitochondria. dihydroxy-acid dehydratase (2,3-dihydroxy-3-methylbutanoate) (EC 4.2.1.9), encoded by YALI1_C32276g [YALI1C32276g].
- 2-oxoglutarate + L-isoleucine => L-glutamate + (S)-3-methyl-2-oxopentanoate + H+_p+1 in the cytoplasm. isoleucine transaminase (EC 2.6.1.42), encoded by COBRAProtein36 [YALI1D01431g]. Closed in the default model.
- ATP + L-isoleucine + tRNA(Ile) => AMP + diphosphate + Ile-tRNA(Ile) in the cytoplasm. isoleucyl-tRNA synthetase (EC 6.1.1.5), encoded by COBRAProtein454 [YALI1A00309g].
- ATP + L-isoleucine + tRNA(Ile), mitchondrial => AMP + diphosphate + Ile-tRNA(Ile) in the mitochondria. isoleucyl-tRNA synthetase (EC 6.1.1.5), encoded by YALI1_C15180g [YALI1C15180g].
- 2-oxoglutarate + L-leucine => L-glutamate + 4-methyl-2-oxopentanoate in the cytoplasm. leucine transaminase (EC 2.6.1.42, 2.6.1.1, 2.6.1.57, 2.6.1.67, 2.6.1.88, 2.6.1.6), encoded by COBRAProtein36 [YALI1D01431g]. Closed in the default model.
- ATP + L-leucine + tRNA(Leu) => AMP + diphosphate + Leu-tRNA(Leu) in the cytoplasm. leucyl-tRNA synthetase (EC 6.1.1.4), encoded by COBRAProtein475 [YALI1E29319g].
- ATP + L-leucine + tRNA(Leu), mitchondrial => AMP + diphosphate + Leu-tRNA(Leu) in the mitochondria. leucyl-tRNA synthetase (EC 6.1.1.4), encoded by YALI1_F03527g [YALI1F03527g].
- 2-oxoglutarate + L-valine => L-glutamate + 3-methyl-2-oxobutanoate in the cytoplasm. valine transaminase (EC 2.6.1.42, 2.6.1.6), encoded by COBRAProtein36 [YALI1D01431g]. Closed in the default model.
- H2O + 3-methyl-2-oxobutanoate + acetyl-CoA => 2-isopropylmalate + CoA in the cytoplasm. 2-isopropylmalate synthase (EC 2.3.3.13), encoded by YALI1_B09592g [YALI1B09592g].
- ATP + L-valine + tRNA(Val) => AMP + diphosphate + Val-tRNA(Val) in the cytoplasm. valyl-tRNA synthetase (EC 6.1.1.9), encoded by YALI1_F26873g [YALI1F26873g].
- ATP + L-valine + tRNA(Val), mitchondrial => AMP + diphosphate + Val-tRNA(Val) in the mitochondria. valyl-tRNA synthetase (EC 6.1.1.9), encoded by YALI1_F26873g [YALI1F26873g].